Model Exported from COBRA Toolbox (emilpaulitz/PCM): pyruvate decarboxylation
Organism: an organism or community that the file does not name
7 reactions and 5 genes.

1. Pyr dehydrogenase, EC 1.2.4.1
   (R)-N6-lipoyl-L-lysyl-[protein] + 2-(alpha-Hydroxyethyl)thiamine diphosphate → ThPP, Thiamine pyrophosphate + (R)-N6-(S8-acetyldihydrolipoyl)-L-lysine residue  (chloroplast)
   Genes: ATAre_1_1G10190
   KEGG R03270

2. DHL acetyltransferase, EC 2.3.1.12
   (R)-N6-(S8-acetyldihydrolipoyl)-L-lysine residue + CoA → [FA0705] CoA 2:0 [Acetyl coenzyme A] + (R)-N6-dihydrolipoyl-L-lysyl-(protein)  (chloroplast)
   Genes: ATAre_1_1G40180
   KEGG R02569

3. DHL acetyltransferase (reversible), EC 2.3.1.12
   [FA0705] CoA 2:0 [Acetyl coenzyme A] + (R)-N6-dihydrolipoyl-L-lysyl-(protein) → (R)-N6-(S8-acetyldihydrolipoyl)-L-lysine residue + CoA  (chloroplast)
   Genes: ATAre_1_1G40180
   KEGG R02569

4. DHL acetyltransferase, EC 2.3.1.12
   (R)-N6-(S8-acetyldihydrolipoyl)-L-lysine residue + CoA → [FA0705] CoA 2:0 [Acetyl coenzyme A] + (R)-N6-dihydrolipoyl-L-lysyl-(protein)  (chloroplast)
   Genes: ATAre_1_3G34670
   KEGG R02569

5. DHL acetyltransferase (reversible), EC 2.3.1.12
   [FA0705] CoA 2:0 [Acetyl coenzyme A] + (R)-N6-dihydrolipoyl-L-lysyl-(protein) → (R)-N6-(S8-acetyldihydrolipoyl)-L-lysine residue + CoA  (chloroplast)
   Genes: ATAre_1_3G34670
   KEGG R02569

6. Pyr dehydrogenase, EC 1.2.4.1
   (R)-N6-lipoyl-L-lysyl-[protein] + 2-(alpha-Hydroxyethyl)thiamine diphosphate → ThPP, Thiamine pyrophosphate + (R)-N6-(S8-acetyldihydrolipoyl)-L-lysine residue  (chloroplast)
   Genes: ATAre_1_1G36570
   KEGG R03270

7. Pyr dehydrogenase, EC 1.2.4.1
   (R)-N6-lipoyl-L-lysyl-[protein] + 2-(alpha-Hydroxyethyl)thiamine diphosphate → ThPP, Thiamine pyrophosphate + (R)-N6-(S8-acetyldihydrolipoyl)-L-lysine residue  (chloroplast)
   Genes: ATAre_1_2G32890
   KEGG R03270